Path2Models BMID000000140673: Phosphonate and phosphinate metabolism
Organism: Clostridium botulinum (strain Eklund 17B / Type B)
1 reaction and 1 gene.
The model assigns no subsystems; reactions are grouped by the KEGG pathway of their KEGG reaction, so a group may be only a fragment of its pathway. Arrows are two-way because the pipeline did not curate directions.

- H2O + hydrogen phosphonatoacetate(2-) ⇌ H(+) + acetate + phosphate in the intracellular. Phosphonoacetate phosphonohydrolase (EC 3.11.1.2), encoded by CLL_A1975.